SRR9220790.asm1 (Gibbons-Lab/2021_microbiome_course_data): Phenylalanine metabolism
Organism: an organism or community that the file does not name
3 reactions and 3 genes.
The model file names no subsystems; reactions are grouped by the subsystem or pathway that their identifiers have in BiGG, VMH, KEGG or MetaCyc, so a group may be only a fragment of its pathway.

reaction | equation | compartment | EC | gene rule | PMID
PEAMNO: Phenethylamine oxidase | H2O + O2 + Phenethylamine -> Hydrogen peroxide + Ammonium + Phenylacetaldehyde | cytosol | 1.4.3.21, 1.4.3.22, 1.4.3.4, 1.4.3.6 | - | -
PHET: D Amino acid dehydrogenase  phe D | Flavin adenine dinucleotide oxidized + H2O + D-phenylalanine + 2 H+ -> Flavin adenine dinucleotide reduced + Ammonium + Phenylpyruvate | cytosol | - | k141_16_21 | -
PPOR: Phenylpyruvate:oxygen oxidoreductase (hydroxylating,decarboxylating) | O2 + Phenylpyruvate -> 2-Hydroxyphenylacetate + CO2 | cytosol | 1.13.11.27 | k141_21_7 or k141_69_82 | -

Genes: k141_16_21, k141_21_7, k141_69_82